v4.1.2 (Halion1/dFBA-Y.lipo): genome-scale metabolic model of Yarrowia lipolytica
File iYali-tidy Obese strain final.xml in the GitHub repository Halion1/dFBA-Y.lipo.

The model has 1947 reactions, 1687 metabolites and 850 genes. Metabolites by compartment: cytoplasm 584, mitochondrion 284, extracellular 167, peroxisome 124, endoplasmic reticulum membrane 103, endoplasmic reticulum 89, lipid particle 83, Golgi 71, cell envelope 49, nucleus 46, mitochondrial membrane 36, vacuole 18, vacuolar membrane 17, Golgi membrane 16.

Subsystems (reactions, genes):
- Reactions with no subsystem: 679, 183
- Biosynthesis of secondary metabolites: 401, 246
- Biosynthesis of antibiotics: 279, 200
- Exchange and demand reactions: 160, 0
- Biosynthesis of amino acids: 138, 97
- Fatty acid metabolism: 106, 33
- Carbon metabolism: 102, 98
- Purine metabolism: 85, 52
- Peroxisome: 83, 24
- Fatty acid degradation: 81, 25
- Sphingolipid metabolism: 80, 10
- Biosynthesis of unsaturated fatty acids: 79, 17
- Pyrimidine metabolism: 77, 29
- Gluconeogenesis: 68, 49
- Glycolysis: 68, 49
- Valine, leucine and isoleucine degradation: 55, 26
- 2-Oxocarboxylic acid metabolism: 54, 30
- Cysteine and methionine metabolism: 52, 35
- Inositol phosphate metabolism: 51, 18
- Pyruvate metabolism: 50, 47
- Glycerophospholipid metabolism: 46, 30
- Glycine, serine and threonine metabolism: 42, 33
- Fatty acid elongation: 42, 7
- Terpenoid backbone biosynthesis: 36, 15
- Aminoacyl-tRNA biosynthesis: 36, 35
- Phenylalanine, tyrosine and tryptophan biosynthesis: 35, 20
- Glyoxylate and dicarboxylate metabolism: 35, 41
- Arginine and proline metabolism: 33, 19
- Tyrosine metabolism: 33, 18
- Citrate cycle (TCA cycle): 33, 31
- Fatty acid biosynthesis: 32, 15
- Glycerolipid metabolism: 31, 29
- Alanine, aspartate and glutamate metabolism: 30, 21
- Nicotinate and nicotinamide metabolism: 30, 20
- One carbon pool by folate: 29, 17
- Pantothenate and CoA biosynthesis: 25, 17
- Tryptophan metabolism: 25, 24
- Phosphatidylinositol signaling system: 25, 8
- Steroid biosynthesis: 25, 19
- Propanoate metabolism: 23, 28
- Amino sugar and nucleotide sugar metabolism: 23, 26
- Glutathione metabolism: 23, 21
- Valine, leucine and isoleucine biosynthesis: 22, 11
- Arginine biosynthesis: 22, 15
- Pentose phosphate pathway: 21, 20
- Histidine metabolism: 20, 11
- Starch and sucrose metabolism: 19, 26
- Phenylalanine metabolism: 19, 12
- beta-Alanine metabolism: 19, 11
- Fructose and mannose metabolism: 19, 15
- Lysine degradation: 18, 18
- Sulfur metabolism: 16, 35
- Lysine biosynthesis: 16, 13
- Oxidative phosphorylation: 16, 64
- Autophagy - yeast: 15, 6
- Pentose and glucuronate interconversions: 15, 23
- Porphyrin and chlorophyll metabolism: 14, 13
- Thiamine metabolism: 13, 7
- Galactose metabolism: 13, 10
- Model specific: 12, 0
- Riboflavin metabolism: 12, 9
- Folate biosynthesis: 12, 8
- Alkane metabolism: 12, 13
- Selenocompound metabolism: 11, 11
- Biotin metabolism: 11, 12
- Ubiquinone and other terpenoid-quinone biosynthesis: 10, 11
- ABC transporters: 10, 2
- Butanoate metabolism: 9, 8
- Vitamin B6 metabolism: 8, 4
- Glycosylphosphatidylinositol (GPI)-anchor biosynthesis: 7, 9
- Transport, ER membrane to vacuolar membrane: 7, 0
- Transport, ER membrane to cell envelope: 7, 0
- Transport, extracellular: 7, 2
- MAPK signaling pathway - yeast: 6, 15
- Synthesis and degradation of ketone bodies: 6, 5
- Transport, ER membrane to lipid particle: 6, 0
- Longevity regulating pathway - multiple species: 5, 7
- Meiosis - yeast: 5, 4
- Transport, ER membrane to Golgi membrane: 5, 0
- Nitrogen metabolism: 4, 4
- Transport, ER membrane to mitochondrial membrane: 4, 0
- C5-Branched dibasic acid metabolism: 3, 3
- Monobactam biosynthesis: 3, 3
- N-Glycan biosynthesis: 3, 3
- RNA degradation: 3, 2
- Taurine and hypotaurine metabolism: 3, 3
- Sesquiterpenoid and triterpenoid biosynthesis: 3, 2
- Transport, ER membrane: 3, 0
- Transport, lipid particle: 3, 0
- Atrazine degradation: 2, 3
- Other types of O-glycan biosynthesis: 2, 7
- Various types of N-glycan biosynthesis: 2, 5
- Phosphonate and phosphinate metabolism: 2, 2
- Carbapenem biosynthesis: 2, 2
- Phagosome: 2, 13
- AGE-RAGE signaling pathway in diabetic complications: 2, 1
- Transport, envelope: 2, 0
- Transport, nucleus: 2, 0
- Transport, mitochondrial membrane: 2, 0
- Transport, peroxisome: 2, 3
- Cell cycle - yeast: 1, 1
- Mannose type O-glycan biosynthesis: 1, 3
- Sulfur relay system: 1, 2
- Transport, vacuolar membrane: 1, 0
- Transport, ER membrane to nucleus: 1, 0
- Transport, mitochondrion: 1, 0

Biomass reaction Biomass production: 0.0757 AMP + 86.7881 ATP + 0.4068 chitin + 0.0578 CMP + 0.0383 dAMP + 0.0377 dCMP + 0.0377 dGMP + 0.0383 dTMP + 0.093 GMP + 0.0032 trehalose + 0.0623 UMP + 0.4415 (1-3)-beta-D-glucan + 0.1104 mannan + protein + lipids => 86.7881 ADP + 86.7881 phosphate + biomass